I3M07 (sirno/misosoup): Transport, Outer Membrane Porin (part 1 of 2)
Organism: an organism or community that the file does not name
228 reactions and 10 genes.
The model file names no subsystems; reactions are grouped by the subsystem or pathway that their identifiers have in BiGG, VMH, KEGG or MetaCyc, so a group may be only a fragment of its pathway.

1. (R)-Propane-1,2-diol transport via diffusion (extracellular to periplasm)
   (R)-Propane-1,2-diol [extracellular space] <=> (R)-Propane-1,2-diol [periplasm]
   Genes: SEED_fig_6666666_304750_peg_69 or SEED_fig_6666666_304750_peg_831

2. (S)-Propane-1,2-diol transport via diffusion (extracellular to periplasm)
   (S)-Propane-1,2-diol [extracellular space] <=> (S)-Propane-1,2-diol [periplasm]
   Genes: SEED_fig_6666666_304750_peg_69 or SEED_fig_6666666_304750_peg_831

3. 23cAMP transport via diffusion (extracellular to periplasm)
   2',3'-Cyclic AMP [extracellular space] <=> 2',3'-Cyclic AMP [periplasm]
   Genes: SEED_fig_6666666_304750_peg_69 or SEED_fig_6666666_304750_peg_831

4. 23cCMP transport via diffusion (extracellular to periplasm)
   2',3'-Cyclic CMP [extracellular space] <=> 2',3'-Cyclic CMP [periplasm]
   Genes: SEED_fig_6666666_304750_peg_69 or SEED_fig_6666666_304750_peg_831

5. 23cGMP transport via diffusion (extracellular to periplasm)
   2',3'-Cyclic GMP [extracellular space] <=> 2',3'-Cyclic GMP [periplasm]
   Genes: SEED_fig_6666666_304750_peg_69 or SEED_fig_6666666_304750_peg_831

6. 23cUMP transport via diffusion (extracellular to periplasm)
   2',3'-Cyclic UMP [extracellular space] <=> 2',3'-Cyclic UMP [periplasm]
   Genes: SEED_fig_6666666_304750_peg_69 or SEED_fig_6666666_304750_peg_831

7. Dihydroxyphenylacetaldehyde transport via diffusion (extracellular to periplasm)
   3,4-Dihydroxyphenylacetaldehyde [extracellular space] <=> 3,4-Dihydroxyphenylacetaldehyde [periplasm]
   Genes: SEED_fig_6666666_304750_peg_69 or SEED_fig_6666666_304750_peg_831

8. 3AMP transport via diffusion (extracellular to periplasm)
   3'-AMP [extracellular space] <=> 3'-AMP [periplasm]
   Genes: SEED_fig_6666666_304750_peg_69 or SEED_fig_6666666_304750_peg_831

9. 3CMP transport via diffusion (extracellular to periplasm)
   3'-cmp [extracellular space] <=> 3'-cmp [periplasm]
   Genes: SEED_fig_6666666_304750_peg_69 or SEED_fig_6666666_304750_peg_831

10. 3GMP transport via diffusion (extracellular to periplasm)
   3'-GMP [extracellular space] <=> 3'-GMP [periplasm]
   Genes: SEED_fig_6666666_304750_peg_69 or SEED_fig_6666666_304750_peg_831

11. 3 hydroxyphenylacetic acid transport via diffusion extracellular to periplasm
   3 Hydroxyphenylacetic acid [extracellular space] <=> 3 Hydroxyphenylacetic acid [periplasm]
   Genes: SEED_fig_6666666_304750_peg_69 or SEED_fig_6666666_304750_peg_831

12. 3-hydroxypropionate transport via diffusion (extracellular to periplasm)
   3-Hydroxypropanoate [extracellular space] <=> 3-Hydroxypropanoate [periplasm]
   Genes: SEED_fig_6666666_304750_peg_69 or SEED_fig_6666666_304750_peg_831

13. LalaDgluMdap (tripeptide) transport via diffusion (extracellular to periplasm)
   L-alanine-D-glutamate-meso-2,6-diaminoheptanedioate [extracellular space] <=> L-alanine-D-glutamate-meso-2,6-diaminoheptanedioate [periplasm]
   Genes: SEED_fig_6666666_304750_peg_69 or SEED_fig_6666666_304750_peg_831

14. 3UMP transport via diffusion (extracellular to periplasm)
   3'-UMP [extracellular space] <=> 3'-UMP [periplasm]
   Genes: SEED_fig_6666666_304750_peg_69 or SEED_fig_6666666_304750_peg_831

15. 4-hydroxy-benzyl alcohol transport via diffusion (extracellular to periplasm)
   4-Hydroxy-benzyl alcohol [extracellular space] <=> 4-Hydroxy-benzyl alcohol [periplasm]
   Genes: SEED_fig_6666666_304750_peg_1273 or SEED_fig_6666666_304750_peg_2585

16. 4-hydroxyphenylacetaldehyde transport via diffusion (extracellular to periplasm)
   4-Hydroxyphenylacetaldehyde [extracellular space] <=> 4-Hydroxyphenylacetaldehyde [periplasm]
   Genes: SEED_fig_6666666_304750_peg_69 or SEED_fig_6666666_304750_peg_831

17. LalaDgluMdapDala (pentapeptide) transport via diffusion (extracellular to periplasm)
   L-alanine-D-glutamate-meso-2,6-diaminoheptanedioate-D-alanine [extracellular space] <=> L-alanine-D-glutamate-meso-2,6-diaminoheptanedioate-D-alanine [periplasm]
   Genes: SEED_fig_6666666_304750_peg_69 or SEED_fig_6666666_304750_peg_831

18. 5-Dehydro-D-gluconate transport via diffusion (extracellular to periplasm)
   5-Dehydro-D-gluconate [extracellular space] <=> 5-Dehydro-D-gluconate [periplasm]
   Genes: SEED_fig_6666666_304750_peg_69 or SEED_fig_6666666_304750_peg_831

19. 4-aminobutyrate transport via diffusion (extracellular to periplasm)
   4-Aminobutanoate [extracellular space] <=> 4-Aminobutanoate [periplasm]
   Genes: SEED_fig_6666666_304750_peg_69 or SEED_fig_6666666_304750_peg_831

20. Acetoacetate transport via diffusion (extracellular to periplasm)
   Acetoacetate [extracellular space] <=> Acetoacetate [periplasm]
   Genes: SEED_fig_6666666_304750_peg_69 or SEED_fig_6666666_304750_peg_831

21. Acetaldehyde transport via diffusion (extracellular to periplasm)
   Acetaldehyde [extracellular space] <=> Acetaldehyde [periplasm]
   Genes: SEED_fig_6666666_304750_peg_69 or SEED_fig_6666666_304750_peg_831

22. N-acetyl-D-galactosamine 1-phosphate transport via diffusion (extracellular to periplasm)
   N-Acetyl-D-galactosamine 1-phosphate [extracellular space] <=> N-Acetyl-D-galactosamine 1-phosphate [periplasm]
   Genes: SEED_fig_6666666_304750_peg_69 or SEED_fig_6666666_304750_peg_831

23. N-acetyl-D-glucosamine 1-phosphate transport via diffusion (extracellular to periplasm)
   N-Acetyl-D-glucosamine 1-phosphate [extracellular space] <=> N-Acetyl-D-glucosamine 1-phosphate [periplasm]
   Genes: SEED_fig_6666666_304750_peg_69 or SEED_fig_6666666_304750_peg_831

24. N-Acetyl-D-glucosamine transport via diffusion (extracellular to periplasm)
   N-Acetyl-D-glucosamine [extracellular space] <=> N-Acetyl-D-glucosamine [periplasm]
   Genes: SEED_fig_6666666_304750_peg_69 or SEED_fig_6666666_304750_peg_831

25. N-acetyl-D-mannosamine transport via diffusion (extracellular to periplasm)
   N-Acetyl-D-mannosamine [extracellular space] <=> N-Acetyl-D-mannosamine [periplasm]
   Genes: SEED_fig_6666666_304750_peg_69 or SEED_fig_6666666_304750_peg_831

26. N-acetylmuramate transport via diffusion (extracellular to periplasm)
   N-Acetylmuramate [extracellular space] => N-Acetylmuramate [periplasm]
   Genes: SEED_fig_6666666_304750_peg_69 or SEED_fig_6666666_304750_peg_831

27. O-Acetyl-L-serine transport via diffusion (extracellular to periplasm)
   O-Acetyl-L-serine [extracellular space] <=> O-Acetyl-L-serine [periplasm]
   Genes: SEED_fig_6666666_304750_peg_69 or SEED_fig_6666666_304750_peg_831

28. Acetate transport via diffusion (extracellular to periplasm)
   Acetate [extracellular space] <=> Acetate [periplasm]
   Genes: SEED_fig_6666666_304750_peg_1273 or SEED_fig_6666666_304750_peg_2585 or SEED_fig_6666666_304750_peg_69 or SEED_fig_6666666_304750_peg_831

29. Adenine transport via diffusion (extracellular to periplasm)
   Adenine [extracellular space] <=> Adenine [periplasm]
   Genes: SEED_fig_6666666_304750_peg_69 or SEED_fig_6666666_304750_peg_831

30. Agmatine transport via diffusion (extracellular to periplasm)
   Agmatine [extracellular space] <=> Agmatine [periplasm]
   Genes: SEED_fig_6666666_304750_peg_69 or SEED_fig_6666666_304750_peg_831

31. Alpha-ketoglutarate transport via diffusion (extracellular to periplasm)
   2-Oxoglutarate [extracellular space] <=> 2-Oxoglutarate [periplasm]
   Genes: SEED_fig_6666666_304750_peg_69 or SEED_fig_6666666_304750_peg_831

32. D-alanyl-D-alanine (DalaDala) transport via diffusion (extracellular to periplasm)
   D-Alanyl-D-alanine [extracellular space] <=> D-Alanyl-D-alanine [periplasm]
   Genes: SEED_fig_6666666_304750_peg_69 or SEED_fig_6666666_304750_peg_831

33. L-alanine transport via diffusion (extracellular to periplasm)
   L-Alanine [extracellular space] <=> L-Alanine [periplasm]
   Genes: SEED_fig_6666666_304750_peg_69 or SEED_fig_6666666_304750_peg_831

34. Allantoin transport via diffusion (extracellular to periplasm)
   Allantoin [extracellular space] <=> Allantoin [periplasm]
   Genes: SEED_fig_6666666_304750_peg_69 or SEED_fig_6666666_304750_peg_831

35. AMP transport via diffusion (extracellular to periplasm)
   AMP [extracellular space] <=> AMP [periplasm]
   Genes: SEED_fig_6666666_304750_peg_69 or SEED_fig_6666666_304750_peg_831

36. GlcNAc-anhMurNAc transport via diffusion (extracellular to periplasm)
   N-Acetyl-D-glucosamine(anhydrous)N-Acetylmuramic acid [extracellular space] <=> N-Acetyl-D-glucosamine(anhydrous)N-Acetylmuramic acid [periplasm]
   Genes: SEED_fig_6666666_304750_peg_69 or SEED_fig_6666666_304750_peg_831

37. L-arabinose transport via diffusion (extracellular to periplasm)
   L-Arabinose [extracellular space] <=> L-Arabinose [periplasm]
   Genes: SEED_fig_6666666_304750_peg_69 or SEED_fig_6666666_304750_peg_831

38. Arbutin transport via diffusion (extracellular to periplasm)
   Arbutin [extracellular space] => Arbutin [periplasm]
   Genes: SEED_fig_6666666_304750_peg_69 or SEED_fig_6666666_304750_peg_831

39. L-arginine transport via diffusion (extracellular to periplasm)
   L-Arginine [extracellular space] <=> L-Arginine [periplasm]
   Genes: SEED_fig_6666666_304750_peg_69 or SEED_fig_6666666_304750_peg_831

40. L-asparagine transport via diffusion (extracellular to periplasm)
   L-Asparagine [extracellular space] <=> L-Asparagine [periplasm]
   Genes: SEED_fig_6666666_304750_peg_69 or SEED_fig_6666666_304750_peg_831

41. Arsenite transport via diffusion (extracellular to periplasm)
   Arsenite [extracellular space] <=> Arsenite [periplasm]
   Genes: SEED_fig_6666666_304750_peg_69 or SEED_fig_6666666_304750_peg_831

42. L-aspartate transport via diffusion (extracellular to periplasm)
   L-Aspartate [extracellular space] <=> L-Aspartate [periplasm]
   Genes: SEED_fig_6666666_304750_peg_69 or SEED_fig_6666666_304750_peg_831

43. Butyrate transport via diffusion (extracellular to periplasm)
   Butyrate (n-C4:0) [extracellular space] <=> Butyrate (n-C4:0) [periplasm]
   Genes: SEED_fig_6666666_304750_peg_1273 or SEED_fig_6666666_304750_peg_2585 or SEED_fig_6666666_304750_peg_69 or SEED_fig_6666666_304750_peg_831

44. Calcium (Ca+2) transport via diffusion (extracellular to periplasm), EC 3.6.3.8
   Calcium [extracellular space] <=> Calcium [periplasm]
   Genes: SEED_fig_6666666_304750_peg_1273 or SEED_fig_6666666_304750_peg_2585 or SEED_fig_6666666_304750_peg_69 or SEED_fig_6666666_304750_peg_831

45. Cadmium (Cd+2) transport via diffusion (extracellular to periplasm)
   Cadmium [extracellular space] <=> Cadmium [periplasm]
   Genes: SEED_fig_6666666_304750_peg_1273 or SEED_fig_6666666_304750_peg_2585 or SEED_fig_6666666_304750_peg_69 or SEED_fig_6666666_304750_peg_831

46. L-Cysteinylglycine transport via diffusion (extracellular to periplasm)
   Cys-Gly [extracellular space] <=> Cys-Gly [periplasm]
   Genes: SEED_fig_6666666_304750_peg_69 or SEED_fig_6666666_304750_peg_831

47. Choline transport via diffusion (extracellular to periplasm)
   Choline [extracellular space] <=> Choline [periplasm]
   Genes: SEED_fig_6666666_304750_peg_69 or SEED_fig_6666666_304750_peg_831

48. Chitobiose transport via diffusion (extracellular to periplasm)
   N,N'-diacetylchitobiose [extracellular space] <=> N,N'-diacetylchitobiose [periplasm]
   Genes: SEED_fig_6666666_304750_peg_69 or SEED_fig_6666666_304750_peg_831

49. Citrate transport via diffusion (extracellular to periplasm)
   Citrate [extracellular space] <=> Citrate [periplasm]
   Genes: SEED_fig_6666666_304750_peg_69 or SEED_fig_6666666_304750_peg_831

50. Chloride (Cl-1) transport via diffusion (extracellular to periplasm)
   Chloride [extracellular space] <=> Chloride [periplasm]
   Genes: SEED_fig_6666666_304750_peg_1273 or SEED_fig_6666666_304750_peg_2585 or SEED_fig_6666666_304750_peg_69 or SEED_fig_6666666_304750_peg_831

51. CMP transport via diffusion (extracellular to periplasm)
   CMP [extracellular space] <=> CMP [periplasm]
   Genes: SEED_fig_6666666_304750_peg_69 or SEED_fig_6666666_304750_peg_831

52. Chloramphenicol transport via diffusion (extracellular to periplasm)
   Chloramphenicol [extracellular space] <=> Chloramphenicol [periplasm]
   Genes: SEED_fig_6666666_304750_peg_69 or SEED_fig_6666666_304750_peg_831

53. CO2 transport via diffusion (extracellular to periplasm)
   CO2 [extracellular space] <=> CO2 [periplasm]
   Genes: SEED_fig_6666666_304750_peg_1273 or SEED_fig_6666666_304750_peg_2585 or SEED_fig_6666666_304750_peg_69 or SEED_fig_6666666_304750_peg_831

54. Cobalt (Co+2) transport via diffusion (extracellular to periplasm)
   Co2+ [extracellular space] <=> Co2+ [periplasm]
   Genes: SEED_fig_6666666_304750_peg_1273 or SEED_fig_6666666_304750_peg_2585 or SEED_fig_6666666_304750_peg_69 or SEED_fig_6666666_304750_peg_831

55. L-carnitine transport via diffusion (extracellular to periplasm)
   L-Carnitine [extracellular space] <=> L-Carnitine [periplasm]
   Genes: SEED_fig_6666666_304750_peg_69 or SEED_fig_6666666_304750_peg_831

56. Cytosine transport via diffusion (extracellular to periplasm)
   Cytosine [extracellular space] <=> Cytosine [periplasm]
   Genes: SEED_fig_6666666_304750_peg_69 or SEED_fig_6666666_304750_peg_831

57. Copper (Cu+2) transport via diffusion (extracellular to periplasm)
   Cu2+ [extracellular space] <=> Cu2+ [periplasm]
   Genes: SEED_fig_6666666_304750_peg_1273 or SEED_fig_6666666_304750_peg_2585 or SEED_fig_6666666_304750_peg_69 or SEED_fig_6666666_304750_peg_831

58. Copper (Cu+1) transport via diffusion (extracellular to periplasm)
   Cu+ [extracellular space] <=> Cu+ [periplasm]
   Genes: SEED_fig_6666666_304750_peg_1273 or SEED_fig_6666666_304750_peg_2585 or SEED_fig_6666666_304750_peg_69 or SEED_fig_6666666_304750_peg_831

59. Cyanide transport via diffusion (extracellular to periplasm)
   Hydrogen cyanide [extracellular space] <=> Hydrogen cyanide [periplasm]
   Genes: SEED_fig_6666666_304750_peg_69 or SEED_fig_6666666_304750_peg_831

60. Cyanate transport via diffusion (extracellular to periplasm)
   Cyanate [extracellular space] <=> Cyanate [periplasm]
   Genes: SEED_fig_6666666_304750_peg_69 or SEED_fig_6666666_304750_peg_831

61. L-cysteine transport via diffusion (extracellular to periplasm)
   L-Cysteine [extracellular space] <=> L-Cysteine [periplasm]
   Genes: SEED_fig_6666666_304750_peg_69 or SEED_fig_6666666_304750_peg_831

62. Cytidine transport via diffusion (extracellular to periplasm)
   Cytidine [extracellular space] <=> Cytidine [periplasm]
   Genes: SEED_fig_6666666_304750_peg_69 or SEED_fig_6666666_304750_peg_831

63. D-Alanine transport via diffusion (extracellular to periplasm)
   D-Alanine [extracellular space] <=> D-Alanine [periplasm]
   Genes: SEED_fig_6666666_304750_peg_69 or SEED_fig_6666666_304750_peg_831

64. DAMP transport via diffusion (extracellular to periplasm)
   DAMP [extracellular space] <=> DAMP [periplasm]
   Genes: SEED_fig_6666666_304750_peg_69 or SEED_fig_6666666_304750_peg_831

65. D-arabinose transport via diffusion (extracellular to periplasm)
   D Arabinose [extracellular space] <=> D Arabinose [periplasm]
   Genes: SEED_fig_6666666_304750_peg_69 or SEED_fig_6666666_304750_peg_831

66. Decanoate transport via diffusion (extracellular to periplasm)
   Decanoate (n-C10:0) [extracellular space] <=> Decanoate (n-C10:0) [periplasm]
   Genes: SEED_fig_6666666_304750_peg_69 or SEED_fig_6666666_304750_peg_831

67. DCMP transport via diffusion (extracellular to periplasm)
   DCMP [extracellular space] <=> DCMP [periplasm]
   Genes: SEED_fig_6666666_304750_peg_69 or SEED_fig_6666666_304750_peg_831

68. 2-dehydro-3-deoxy-D-gluconate transport via diffusion (extracellular to periplasm)
   2-Dehydro-3-deoxy-D-gluconate [extracellular space] <=> 2-Dehydro-3-deoxy-D-gluconate [periplasm]
   Genes: SEED_fig_6666666_304750_peg_69 or SEED_fig_6666666_304750_peg_831

69. DGMP transport via diffusion (extracellular to periplasm)
   DGMP [extracellular space] <=> DGMP [periplasm]
   Genes: SEED_fig_6666666_304750_peg_69 or SEED_fig_6666666_304750_peg_831

70. Deoxyguanosine transport via diffusion (extracellular to periplasm)
   Deoxyguanosine [extracellular space] <=> Deoxyguanosine [periplasm]
   Genes: SEED_fig_6666666_304750_peg_69 or SEED_fig_6666666_304750_peg_831

71. Dihydroxyacetone transport via diffusion (extracellular to periplasm)
   Dihydroxyacetone [extracellular space] <=> Dihydroxyacetone [periplasm]
   Genes: SEED_fig_6666666_304750_peg_69 or SEED_fig_6666666_304750_peg_831

72. DIMP transport via diffusion (extracellular to periplasm)
   DIMP [extracellular space] <=> DIMP [periplasm]
   Genes: SEED_fig_6666666_304750_peg_69 or SEED_fig_6666666_304750_peg_831

73. Deoxyinosine transport via diffusion (extracellular to periplasm)
   Deoxyinosine [extracellular space] <=> Deoxyinosine [periplasm]
   Genes: SEED_fig_6666666_304750_peg_69 or SEED_fig_6666666_304750_peg_831

74. D-lactate transport via diffusion (extracellular to periplasm)
   D-Lactate [extracellular space] <=> D-Lactate [periplasm]
   Genes: SEED_fig_6666666_304750_peg_69 or SEED_fig_6666666_304750_peg_831

75. Dimethyl sulfoxide transport via diffusion (extracellular to periplasm)
   Dimethyl sulfoxide [extracellular space] <=> Dimethyl sulfoxide [periplasm]
   Genes: SEED_fig_6666666_304750_peg_69 or SEED_fig_6666666_304750_peg_831

76. Dimethyl sulfide transport via diffusion (extracellular to periplasm)
   Dimethyl sulfide [extracellular space] <=> Dimethyl sulfide [periplasm]
   Genes: SEED_fig_6666666_304750_peg_69 or SEED_fig_6666666_304750_peg_831

77. Dopamine transport via diffusion (extracellular to periplasm)
   Dopamine [extracellular space] <=> Dopamine [periplasm]
   Genes: SEED_fig_6666666_304750_peg_69 or SEED_fig_6666666_304750_peg_831

78. Doxorubicin transport via diffusion (extracellular to periplasm)
   Doxorubicin [extracellular space] <=> Doxorubicin [periplasm]
   Genes: SEED_fig_6666666_304750_peg_69 or SEED_fig_6666666_304750_peg_831

79. Deoxyribose transport via diffusion extracellular to periplasm
   Deoxyribose [extracellular space] <=> Deoxyribose [periplasm]
   Genes: SEED_fig_6666666_304750_peg_69

80. DTMP transport via diffusion (extracellular to periplasm)
   DTMP [extracellular space] <=> DTMP [periplasm]
   Genes: SEED_fig_6666666_304750_peg_69 or SEED_fig_6666666_304750_peg_831

81. DUMP transport via diffusion (extracellular to periplasm)
   DUMP [extracellular space] <=> DUMP [periplasm]
   Genes: SEED_fig_6666666_304750_peg_69 or SEED_fig_6666666_304750_peg_831

82. Ethanolamine transport via diffusion (extracellular)
   Ethanolamine [extracellular space] <=> Ethanolamine [periplasm]
   Genes: SEED_fig_6666666_304750_peg_69 or SEED_fig_6666666_304750_peg_831

83. Ethanol transport via diffusion (extracellular to periplasm)
   Ethanol [extracellular space] <=> Ethanol [periplasm]
   Genes: SEED_fig_6666666_304750_peg_1273 or SEED_fig_6666666_304750_peg_2585 or SEED_fig_6666666_304750_peg_69 or SEED_fig_6666666_304750_peg_831

84. Formaldehyde transport via diffusion (extracellular to periplasm)
   Formaldehyde [extracellular space] <=> Formaldehyde [periplasm]
   Genes: SEED_fig_6666666_304750_peg_69 or SEED_fig_6666666_304750_peg_831

85. Iron (II) transport via diffusion (extracellular to periplasm)
   Fe2+ [extracellular space] <=> Fe2+ [periplasm]
   Genes: SEED_fig_6666666_304750_peg_1273 or SEED_fig_6666666_304750_peg_2585 or SEED_fig_6666666_304750_peg_69 or SEED_fig_6666666_304750_peg_831

86. Iron (III) transport via diffusion (extracellular to periplasm)
   Fe3+ [extracellular space] <=> Fe3+ [periplasm]
   Genes: SEED_fig_6666666_304750_peg_1273 or SEED_fig_6666666_304750_peg_2585 or SEED_fig_6666666_304750_peg_69 or SEED_fig_6666666_304750_peg_831

87. Formamide transport via diffusion extracellular to periplasm
   Formamide [extracellular space] <=> Formamide [periplasm]
   Genes: SEED_fig_6666666_304750_peg_69

88. Formate transport via diffusion (extracellular to periplasm)
   Formate [extracellular space] <=> Formate [periplasm]
   Genes: SEED_fig_6666666_304750_peg_1273 or SEED_fig_6666666_304750_peg_2585 or SEED_fig_6666666_304750_peg_69 or SEED_fig_6666666_304750_peg_831

89. D-fructose transport via diffusion (extracellular to periplasm)
   D-Fructose [extracellular space] <=> D-Fructose [periplasm]
   Genes: SEED_fig_6666666_304750_peg_69 or SEED_fig_6666666_304750_peg_831

90. D-fructuronate transport via diffusion (extracellular)
   D-Fructuronate [extracellular space] <=> D-Fructuronate [periplasm]
   Genes: SEED_fig_6666666_304750_peg_69 or SEED_fig_6666666_304750_peg_831

91. L-fucose transport via diffusion (extracellular to periplasm)
   L-Fucose [extracellular space] <=> L-Fucose [periplasm]
   Genes: SEED_fig_6666666_304750_peg_69 or SEED_fig_6666666_304750_peg_831

92. Fumarate transport via diffusion (extracellular to periplasm)
   Fumarate [extracellular space] <=> Fumarate [periplasm]
   Genes: SEED_fig_6666666_304750_peg_69 or SEED_fig_6666666_304750_peg_831

93. Fusidic acid transport via diffusion (extracellular to periplasm)
   Fusidic acid [extracellular space] <=> Fusidic acid [periplasm]
   Genes: SEED_fig_6666666_304750_peg_69 or SEED_fig_6666666_304750_peg_831

94. D-glucose 1-phosphate transport via diffusion
   D-Glucose 1-phosphate [extracellular space] <=> D-Glucose 1-phosphate [periplasm]
   Genes: SEED_fig_6666666_304750_peg_69 or SEED_fig_6666666_304750_peg_831

95. Glycero-3-phosphocholine transport via diffusion (extracellular to periplasm)
   Sn-Glycero-3-phosphocholine [extracellular space] <=> Sn-Glycero-3-phosphocholine [periplasm]
   Genes: SEED_fig_6666666_304750_peg_69 or SEED_fig_6666666_304750_peg_831

96. Glycero-3-phosphoethanolamine transport via diffusion (extracellular to periplasm)
   Sn-Glycero-3-phosphoethanolamine [extracellular space] <=> Sn-Glycero-3-phosphoethanolamine [periplasm]
   Genes: SEED_fig_6666666_304750_peg_69 or SEED_fig_6666666_304750_peg_831

97. Glycerophoglycerol transport via diffusion (extracellular to periplasm)
   Glycerophosphoglycerol [extracellular space] <=> Glycerophosphoglycerol [periplasm]
   Genes: SEED_fig_6666666_304750_peg_69 or SEED_fig_6666666_304750_peg_831

98. Glycero-3-phospho-1-inositol transport via diffusion (extracellular to periplasm)
   Sn-Glycero-3-phospho-1-inositol [extracellular space] <=> Sn-Glycero-3-phospho-1-inositol [periplasm]
   Genes: SEED_fig_6666666_304750_peg_69 or SEED_fig_6666666_304750_peg_831

99. Glycerophosphserine transport via diffusion (extracellular to periplasm)
   Glycerophosphoserine [extracellular space] <=> Glycerophosphoserine [periplasm]
   Genes: SEED_fig_6666666_304750_peg_69 or SEED_fig_6666666_304750_peg_831

100. D-galactose 1-phosphate transport via diffusion (extracellular to periplasm)
   Alpha-D-Galactose 1-phosphate [extracellular space] <=> Alpha-D-Galactose 1-phosphate [periplasm]
   Genes: SEED_fig_6666666_304750_peg_69 or SEED_fig_6666666_304750_peg_831

101. Beta D-galactose transport via diffusion (extracellular to periplasm)
   Beta D-Galactose [extracellular space] <=> Beta D-Galactose [periplasm]
   Genes: SEED_fig_6666666_304750_peg_69 or SEED_fig_6666666_304750_peg_831

102. D-galactarte transport via diffusion (extracellular to periplasm)
   D-Galactarate [extracellular space] <=> D-Galactarate [periplasm]
   Genes: SEED_fig_6666666_304750_peg_69 or SEED_fig_6666666_304750_peg_831

103. D-galactose transport via diffusion (extracellular to periplasm)
   D-Galactose [extracellular space] <=> D-Galactose [periplasm]
   Genes: SEED_fig_6666666_304750_peg_69 or SEED_fig_6666666_304750_peg_831

104. Galactitol transport via diffusion (extracellular to periplasm)
   Galactitol [extracellular space] <=> Galactitol [periplasm]
   Genes: SEED_fig_6666666_304750_peg_69 or SEED_fig_6666666_304750_peg_831

105. D-galacturonate transport via diffusion (extracellular to periplasm)
   D-Galacturonate [extracellular space] <=> D-Galacturonate [periplasm]
   Genes: SEED_fig_6666666_304750_peg_1273 or SEED_fig_6666666_304750_peg_2585 or SEED_fig_6666666_304750_peg_69 or SEED_fig_6666666_304750_peg_831

106. D-glucosamine transport via diffusion (extracellular to periplasm)
   D-Glucosamine [extracellular space] <=> D-Glucosamine [periplasm]
   Genes: SEED_fig_6666666_304750_peg_69 or SEED_fig_6666666_304750_peg_831

107. Gamma-butyrobetaine transport via diffusion (extracellular to periplasm)
   Gamma-butyrobetaine [extracellular space] <=> Gamma-butyrobetaine [periplasm]
   Genes: SEED_fig_6666666_304750_peg_69 or SEED_fig_6666666_304750_peg_831

108. GDP transport via diffusion (extracellular to periplasm)
   GDP [extracellular space] <=> GDP [periplasm]
   Genes: SEED_fig_6666666_304750_peg_69 or SEED_fig_6666666_304750_peg_831

109. D-gluconate transport via diffusion (extracellular to periplasm)
   D-Gluconate [extracellular space] <=> D-Gluconate [periplasm]
   Genes: SEED_fig_6666666_304750_peg_69 or SEED_fig_6666666_304750_peg_831

110. D-glucarate transport via diffusion (extracellular to periplasm)
   D-Glucarate [extracellular space] <=> D-Glucarate [periplasm]
   Genes: SEED_fig_6666666_304750_peg_69 or SEED_fig_6666666_304750_peg_831

111. Glucose transport via diffusion (extracellular to periplasm)
   D-Glucose [extracellular space] <=> D-Glucose [periplasm]
   Genes: SEED_fig_6666666_304750_peg_3965 or SEED_fig_6666666_304750_peg_69 or SEED_fig_6666666_304750_peg_831

112. D-glucuronate 1-phosphate transport via diffusion (extracellular to periplasm)
   D-Glucuronate 1-phosphate [extracellular space] <=> D-Glucuronate 1-phosphate [periplasm]
   Genes: SEED_fig_6666666_304750_peg_69 or SEED_fig_6666666_304750_peg_831

113. D-glucuronat transport via diffusion (extracellular to periplasm)
   D-Glucuronate [extracellular space] <=> D-Glucuronate [periplasm]
   Genes: SEED_fig_6666666_304750_peg_1273 or SEED_fig_6666666_304750_peg_2585 or SEED_fig_6666666_304750_peg_69 or SEED_fig_6666666_304750_peg_831

114. L-glutamine transport via diffusion (extracellular to periplasm)
   L-Glutamine [extracellular space] <=> L-Glutamine [periplasm]
   Genes: SEED_fig_6666666_304750_peg_69 or SEED_fig_6666666_304750_peg_831

115. L-glutamate transport via diffusion (extracellular to periplasm)
   L-Glutamate [extracellular space] <=> L-Glutamate [periplasm]
   Genes: SEED_fig_6666666_304750_peg_69 or SEED_fig_6666666_304750_peg_831